TCA cycle V (2-oxoglutarate synthase) in an organism or community that the file does not name
Subsystem of GCA_014131695.1 (dienerlab/2026_strain_course), a genome-scale metabolic model of an organism or community that the file does not name. It holds 14 reactions and 2 genes.

reaction | equation | compartment | EC | gene rule | PMID
citrate hydroxymutase | Citrate <=> Isocitrate | cytosol | 4.2.1.3 | CP036346_1_390 | -
Isocitrate:NADP+ oxidoreductase (decarboxylating) | NADP + Isocitrate => CO2 + NADPH + 2-Oxoglutarate | cytosol | 1.1.1.42 | CP036346_1_391 | -
Isocitrate:NADP+ oxidoreductase (decarboxylating) | NADP + Isocitrate <=> H+ + NADPH + Oxalosuccinate | cytosol | 1.1.1.42 | CP036346_1_391 | -
oxalosuccinate carboxy-lyase (2-oxoglutarate-forming) | H+ + Oxalosuccinate => CO2 + 2-Oxoglutarate | cytosol | 1.1.1.42 | CP036346_1_391 | -
Isocitrate:NADP+ oxidoreductase | NADP + D-threo-Isocitric acid <=> H+ + NADPH + Oxalosuccinate | cytosol | 1.1.1.42 | CP036346_1_391 | -
Isocitrate:NADP+ oxidoreductase | NADP + D-erythro-Isocitric acid <=> H+ + NADPH + Oxalosuccinate | cytosol | 1.1.1.42 | CP036346_1_391 | -
isocitrate hydro-lyase (cis-aconitate-forming) | Isocitrate <=> H2O + cis-Aconitate | cytosol | 4.2.1.3 | CP036346_1_390 | -
citrate hydro-lyase (cis-aconitate-forming) | Citrate <=> H2O + cis-Aconitate | cytosol | 4.2.1.3 | CP036346_1_390 | -
isocitrate hydro-lyase (cis-aconitate-forming) | D-threo-Isocitric acid <=> H2O + cis-Aconitate | cytosol | 4.2.1.3 | CP036346_1_390 | -
isocitrate hydro-lyase (cis-aconitate-forming) | D-erythro-Isocitric acid <=> H2O + cis-Aconitate | cytosol | 4.2.1.3 | CP036346_1_390 | -
citrate hydroxymutase | Citrate <=> D-threo-Isocitric acid | cytosol | 4.2.1.3 | CP036346_1_390 | -
Isocitrate:NADP+ oxidoreductase (decarboxylating) | NADP + D-threo-Isocitric acid => CO2 + NADPH + 2-Oxoglutarate | cytosol | 1.1.1.42 | CP036346_1_391 | -
citrate hydroxymutase | Citrate <=> D-erythro-Isocitric acid | cytosol | 4.2.1.3 | CP036346_1_390 | -
Isocitrate:NADP+ oxidoreductase (decarboxylating) | NADP + D-erythro-Isocitric acid => CO2 + NADPH + 2-Oxoglutarate | cytosol | 1.1.1.42 | CP036346_1_391 | -